Cardiolipin Biosynthesis CL(13:0/14:0/20:0/22:0) (SMP0225633)

Organism: Homo sapiens
Category: Metabolite Pathway / Metabolic

Summary:
Cardiolipin (CL) is an important component of the inner mitochondrial membrane where it constitutes about 20% of the total lipid composition. It is essential for the optimal function of numerous enzymes that are involved in mitochondrial energy metabolism (Wikipedia). Cardiolipin biosynthesis occurs mainly in the mitochondria, but there also exists an alternative synthesis route for CDP-diacylglycerol that takes place in the endoplasmic reticulum. This second route may supplement this pathway. All membrane-localized enzymes are coloured dark green in the image. First, dihydroxyacetone phosphate (or glycerone phosphate) from glycolysis is used by the cytosolic enzyme glycerol-3-phosphate dehydrogenase [NAD(+)] to synthesize sn-glycerol 3-phosphate. Second, the mitochondrial outer membrane enzyme glycerol-3-phosphate acyltransferase esterifies an acyl-group to the sn-1 position of sn-glycerol 3-phosphate to form 1-acyl-sn-glycerol 3-phosphate (lysophosphatidic acid or LPA). Third, the enzyme 1-acyl-sn-glycerol-3-phosphate acyltransferase converts LPA into phosphatidic acid (PA or 1,2-diacyl-sn-glycerol 3-phosphate) by esterifying an acyl-group to the sn-2 position of the glycerol backbone. PA is then transferred to the inner mitochondrial membrane to continue cardiolipin synthesis. Fourth, magnesium-dependent phosphatidate cytidylyltransferase catalyzes the conversion of PA into CDP-diacylglycerol. Fifth, CDP-diacylglycerol--glycerol-3-phosphate 3-phosphatidyltransferase synthesizes phosphatidylglycerophosphate (PGP). Sixth, phosphatidylglycerophosphatase and protein-tyrosine phosphatase dephosphorylates PGP to form phosphatidylglycerol (PG). Last, cardiolipin synthase catalyzes the synthesis of cardiolipin by transferring a phosphatidyl group from a second CDP-diacylglycerol to PG. It requires a divalent metal cation cofactor.

Reactions among these elements:
1. Dihydroxyacetone phosphate + NADH => Glycerol 3-phosphate + NAD; enzyme: Glycerol-3-phosphate dehydrogenase [NAD(+)], cytoplasmic (GPD1)

Proteins:
Glycerol-3-phosphate dehydrogenase [NAD(+)], cytoplasmic (GPD1, P21695); 1-Acyl-sn-glycerol-3-phosphate acyltransferase epsilon (AGPAT5, Q9NUQ2); Phosphatidate cytidylyltransferase 2 (CDS2, O95674); CDP-diacylglycerol--glycerol-3-phosphate 3-phosphatidyltransferase, mitochondrial (PGS1, Q32NB8); Phosphatidylglycerophosphatase and protein-tyrosine phosphatase 1 (PTPMT1, Q8WUK0); Cardiolipin synthase (CRLS1, Q9UJA2); Glycerol-3-phosphate acyltransferase

Genes in the diagram:
GPAM

Metabolites:
CDP-DG(20:0/22:0); Coenzyme A; Cytidine monophosphate; Cytidine triphosphate; Dihydroxyacetone phosphate; Glycerol 3-phosphate; Hydrogen Ion; NAD; NADH; PG(16:0/16:0); Phosphate; Pyrophosphate; Tetradecanoyl-CoA ; Tridecanoyl-CoA; Water

References:
PMID 16678169, PMID 21173190, PMID 22409430, PMID 18238778, PMID 16460752, PMID 24549054, PMID 7772607, PMID 14702039, PMID 17974005